One subsystem of AGORA2 Bifidobacterium longum longum JDM301, a genome-scale metabolic model of Bifidobacterium longum longum JDM301, version 2.01: 9 reactions and 6 genes.

1. Cytosine Deaminase, EC 3.5.4.1
   cytosine + H2O + H+ -> Ammonium + uracil  (cytosol)
   Genes: 759350.9.peg.1510

2. NAD dependent dihydoorotic acid dehydrogenase
   (S)-dihydroorotate + NAD+ -> H+ + NADH + Orotate  (cytosol)
   Genes: 759350.3.947_10.peg or 759350.3.948_11.peg

3. DUTP Diphosphatase, EC 3.6.1.-, 3.6.1.23, 3.6.1.9
   dUTP + H2O -> dUMP + H+ + Diphosphate  (cytosol)
   Genes: 759350.9.peg.1199

4. 5-Nucleotidase (dUMP), EC 3.1.3.5, 3.1.3.89
   dUMP + H2O -> Deoxyuridine + phosphate  (cytosol)
   Genes: 759350.9.peg.1494 or 759350.9.peg.1505

5. 5-Methylcytosine aminohydrolase, EC 3.5.4.1
   5-Methylcytosine + H2O + H+ -> Ammonium + Thymine  (cytosol)
   Genes: 759350.9.peg.1510

6. 5-Nucleotidase (UMP), EC 3.1.3.5
   H2O + UMP -> phosphate + Uridine  (cytosol)
   Genes: 759350.9.peg.1494 or 759350.9.peg.1505

7. 5-Nucleotidase (dCMP), EC 3.1.3.5, 3.1.3.89
   dCMP + H2O -> Deoxycytidine + phosphate  (cytosol)
   Genes: 759350.9.peg.1494 or 759350.9.peg.1505

8. 5-Nucleotidase (CMP), EC 3.1.3.5, 3.1.3.91
   CMP + H2O -> Cytidine + phosphate  (cytosol)
   Genes: 759350.9.peg.1494 or 759350.9.peg.1505

9. 5-Nucleotidase (dTMP), EC 3.1.3.35, 3.1.3.5, 3.1.3.89
   dTMP + H2O -> phosphate + Thymidine  (cytosol)
   Genes: 759350.9.peg.1494 or 759350.9.peg.1505

Genes: 759350.9.peg.1510, 759350.3.947_10.peg, 759350.3.948_11.peg, 759350.9.peg.1199, 759350.9.peg.1494, 759350.9.peg.1505

Subsystem: Pyrimidine catabolism